Organism: Morganella morganii subsp. morganii KT
Category: Metabolite Pathway / Metabolic
Propagated by homology from SMP0653518

## Summary
The metabolism of 1-Acyl-sn-glycero-3-phosphoethanolamine compounds represents a tightly coordinated sequence of biosynthetic and degradative processes that connect lipid metabolism with central carbon pathways such as glycolysis. The pathway typically begins with the formation of glycerol 3-phosphate, generated through the NADPH-dependent reduction of dihydroxyacetone phosphate (DHAP) by glycerol-3-phosphate dehydrogenase, linking the lipid pathway to glycolytic intermediates. This glycerol 3-phosphate then serves as a foundational scaffold for phospholipid biosynthesis. In the first acylation step, glycerol-3-phosphate acyltransferase transfers an acyl group from a corresponding acyl-CoA (such as lauroyl-, myristoyl-, or palmitoyl-CoA) to the sn-1 position, producing a lysophosphatidic acid (LysoPA) species. A second acyl chain, typically unsaturated, is added at the sn-2 position by 1-acylglycerol-3-phosphate O-acyltransferase, forming a fully acylated phosphatidic acid (PA). This PA is then activated by CDP-diglyceride synthetase using cytidine triphosphate (CTP) to yield CDP-diacylglycerol (CDP-DG), a key intermediate in the biosynthesis of phospholipids. Through the action of phosphatidylserine synthase, L-serine is incorporated to form phosphatidylserine (PS), which is subsequently decarboxylated by phosphatidylserine decarboxylase to produce phosphatidylethanolamine (PE). This PE can then undergo N-acylation of its ethanolamine headgroup, catalyzed by phospholipase A1, which transfers an additional acyl group (often saturated) from an acyl-CoA to form 1-Acyl-sn-glycero-3-phosphoethanolamine (N-acyl-PE). At this point, the N-acyl-PE molecule may function as a membrane-associated signaling or structural lipid. However, it can also be routed back into central metabolism. Glycerophosphoryl diester phosphodiesterase hydrolyzes the compound to yield 1-acyl-sn-glycerol 3-phosphate, ethanolamine, and a proton. The liberated ethanolamine is further catabolized by ethanolamine ammonia-lyase, which converts it into acetaldehyde and ammonia. Acetaldehyde is then oxidized by acetaldehyde dehydrogenase in the presence of NAD⁺ and Coenzyme A to form acetyl-CoA, a core metabolic intermediate that feeds directly into the TCA cycle or glycolysis via the acetyl-CoA.

Pathway: 2-Acyl-sn-glycero-3-phosphoethanolamine (N-C16:0) metabolism (SMP0698689)